Glycerolipid metabolism in Glaciecola psychrophila 170
Subsystem of Path2Models BMID000000142663, a genome-scale metabolic model of Glaciecola psychrophila 170. It holds 8 reactions and 9 genes.
The model assigns no subsystems; reactions are grouped by the KEGG pathway of their KEGG reaction, so a group may be only a fragment of its pathway. Arrows are two-way because the pipeline did not curate directions.

reaction | equation | compartment | EC | gene rule | PMID
ATP:(R)-glycerate 3-phosphotransferase | H(+) + 3-phospho-D-glycerate + ADP <=> D-glycerate + ATP | intracellular | 2.7.1.31 | C427_3013 | -
Digalactosyl-diacylglycerol galactohydrolase | 3-[alpha-D-galactosyl-(1->6)-beta-D-galactosyl]-1,2-diacyl-sn-glycerol + H2O <=> D-galactopyranose + 1,2-diacyl-3-beta-D-galactosyl-sn-glycerol | intracellular | 3.2.1.22 | C427_0895 | -
acyl-CoA:1-acyl-sn-glycerol-3-phosphate 2-O-acyltransferase | a 1,2-diacylglycerol-3-phosphate + CoA <=> 1-acyl-sn-glycerol 3-phosphate + acyl-CoA | intracellular | 2.3.1.51 | C427_1351 | -
acyl-CoA:sn-glycerol-3-phosphate 1-O-acyltransferase | CoA + 1-acyl-sn-glycerol 3-phosphate <=> acyl-CoA + sn-glycerol 3-phosphate(2-) | intracellular | 2.3.1.15 | C427_1009 or C427_2803 or C427_5402 | -
ATP:glycerol 3-phosphotransferase | H(+) + sn-glycerol 3-phosphate(2-) + ADP <=> ATP + alditol | intracellular | 2.7.1.30 | C427_0906 | -
sn-glycerol-3-phosphate phosphohydrolase | H2O + sn-glycerol 3-phosphate(2-) <=> alditol + phosphate | intracellular | 3.1.3.21 | C427_0906 | -
ATP:1,2-diacylglycerol 3-phosphotransferase | H(+) + a 1,2-diacylglycerol-3-phosphate + ADP <=> ATP + 1,2-diacyl-sn-glycerol | intracellular | 2.7.1.107 | C427_1746 or C427_2884 | -
1,2-diacyl-sn-glycerol 3-phosphate phosphohydrolase | 1,2-diacyl-sn-glycerol + phosphate <=> a 1,2-diacylglycerol-3-phosphate + H2O | intracellular | 3.1.3.4, 3.1.3.81 | C427_1746 or C427_2884 | -